One subsystem of SRR9275428.asm1 (Gibbons-Lab/2021_microbiome_course_data), a genome-scale metabolic model of an organism or community that the file does not name: 3 reactions and 2 genes.
The model file names no subsystems; reactions are grouped by the subsystem or pathway that their identifiers have in BiGG, VMH, KEGG or MetaCyc, so a group may be only a fragment of its pathway.

1. Branched-chain-amino-acid transaminase
   (S)-3-Methyl-2-oxopentanoate + L-Glutamate <=> 2-Oxoglutarate + L-Isoleucine  (cytosol)
   Genes: k141_60_83

2. D-alanine transaminase, EC 2.6.1.21
   2-Oxoglutarate + D-Alanine <=> D-Glutamate + Pyruvate  (cytosol)
   Genes: k141_32_10

3. SR5
   Glycine betaine + Phosphate + Reduced thioredoxin + H+ => Acetyl phosphate + H2O + Trimethylamine + Oxidized thioredoxin  (cytosol)

Genes: k141_32_10, k141_60_83

Subsystem: Stickland Reaction